Amino acid metabolism: Lysine biosynthesis in Prochlorococcus marinus subsp. marinus str. CCMP1375
Subsystem of No description (dengxiao01/model_contorl), a genome-scale metabolic model of Prochlorococcus marinus subsp. marinus str. CCMP1375. It holds 3 reactions and 3 genes.
The model file names no subsystems; reactions are grouped by the subsystem or pathway that their identifiers have in BiGG, VMH, KEGG or MetaCyc, so a group may be only a fragment of its pathway.

1. mnxr113514, EC 4.3.3.7
   (2S,4S)-4-hydroxy-2,3,4,5-tetrahydrodipicolinate + H(+) + H2O <=> pyruvate + L-aspartate 4-semialdehyde  (generic compartment 1)
   Genes: dapA;Pro_1813

2. mnxr148597, EC 1.17.1.8
   (2S,4S)-4-hydroxy-2,3,4,5-tetrahydrodipicolinate + H(+) + NADPH <=> (S)-2,3,4,5-tetrahydrodipicolinate + NADP(+) + H2O  (generic compartment 1)
   Genes: dapB;Pro_0904

3. mnxr97144, EC 2.6.1.83
   H(+) + (S)-2,3,4,5-tetrahydrodipicolinate + L-glutamate + H2O <=> 2-oxoglutarate + (2S,6S)-2,6-diaminoheptanedioate  (generic compartment 1)
   Genes: dapL;Pro_1655

Genes: dapA;Pro_1813, dapB;Pro_0904, dapL;Pro_1655